Cardiolipin Biosynthesis CL(16:0/i-16:0/a-17:0/i-18:0) (SMP0282951)

Organism: Mus musculus
Category: Metabolite Pathway / Metabolic

Summary:
Cardiolipin (CL) is an important component of the inner mitochondrial membrane where it constitutes about 20% of the total lipid composition. It is essential for the optimal function of numerous enzymes that are involved in mitochondrial energy metabolism (Wikipedia). Cardiolipin biosynthesis occurs mainly in the mitochondria, but there also exists an alternative synthesis route for CDP-diacylglycerol that takes place in the endoplasmic reticulum. This second route may supplement this pathway. All membrane-localized enzymes are coloured dark green in the image. First, dihydroxyacetone phosphate (or glycerone phosphate) from glycolysis is used by the cytosolic enzyme glycerol-3-phosphate dehydrogenase [NAD(+)] to synthesize sn-glycerol 3-phosphate. Second, the mitochondrial outer membrane enzyme glycerol-3-phosphate acyltransferase esterifies an acyl-group to the sn-1 position of sn-glycerol 3-phosphate to form 1-acyl-sn-glycerol 3-phosphate (lysophosphatidic acid or LPA). Third, the enzyme 1-acyl-sn-glycerol-3-phosphate acyltransferase converts LPA into phosphatidic acid (PA or 1,2-diacyl-sn-glycerol 3-phosphate) by esterifying an acyl-group to the sn-2 position of the glycerol backbone. PA is then transferred to the inner mitochondrial membrane to continue cardiolipin synthesis. Fourth, magnesium-dependent phosphatidate cytidylyltransferase catalyzes the conversion of PA into CDP-diacylglycerol. Fifth, CDP-diacylglycerol--glycerol-3-phosphate 3-phosphatidyltransferase synthesizes phosphatidylglycerophosphate (PGP). Sixth, phosphatidylglycerophosphatase and protein-tyrosine phosphatase dephosphorylates PGP to form phosphatidylglycerol (PG). Last, cardiolipin synthase catalyzes the synthesis of cardiolipin by transferring a phosphatidyl group from a second CDP-diacylglycerol to PG. It requires a divalent metal cation cofactor.

Proteins:
Glycerol-3-phosphate dehydrogenase [NAD(+)], cytoplasmic (Gpd1, P13707); Glycerol-3-phosphate dehydrogenase [NAD(+)], cytoplasmic (Gpd1, Q5DTS5); 1-Acyl-sn-glycerol-3-phosphate acyltransferase epsilon (Agpat5, Q9D1E8); 1-acyl-sn-glycerol-3-phosphate acyltransferase epsilon (Agpat5, Q8CGN6); Phosphatidate cytidylyltransferase 2 (Cds2, Q99L43); Phosphatidate cytidylyltransferase 2 (Cds2, Q6NSU1); CDP-diacylglycerol--glycerol-3-phosphate 3-phosphatidyltransferase, mitochondrial (Pgs1, Q8BHF7); CDP-diacylglycerol--glycerol-3-phosphate 3-phosphatidyltransferase, mitochondrial (Pgs1, Q8R4R7); Phosphatidylglycerophosphatase and protein-tyrosine phosphatase 1 (Ptpmt1, Q66GT5); Phosphatidylglycerophosphatase and protein-tyrosine phosphatase 1 (Ptpmt1, Q9D622); Glycerol-3-phosphate acyltransferase; Cardiolipin synthase

Genes in the diagram:
Gpam, Crls1

Metabolites:
CDP-DG(a-17:0/i-18:0); Coenzyme A; Cytidine monophosphate; Cytidine triphosphate; Dihydroxyacetone phosphate; Glycerol 3-phosphate; Hydrogen Ion; Isohexadecanoyl-CoA; LysoPA(16:0/0:0); NAD; NADH; PG(16:0/16:0); Phosphate; Pyrophosphate; Water

Reactions among these elements:
1. Dihydroxyacetone phosphate + NADH => Glycerol 3-phosphate + NAD; catalyst: Glycerol-3-phosphate dehydrogenase [NAD(+)], cytoplasmic (Gpd1)

References:
PMID 3027100, PMID 3755721, PMID 3015943, PMID 1721057, PMID 16682971, PMID 16141072